Pathway: Biosynthesis of secondary metabolites - Clostridiales bacterium FE2010 (part 2 of 2)
KEGG pathway cbaf01110
Organism: Clostridiales bacterium FE2010 (Prokaryotes > Bacteria > Clostridia > unclassified Eubacteriales)
The steps and any description are KEGG's general ones. This genome's genes are matched to them by orthology.
Only part of this genome's gene assignments is listed here.

Further reactions:
Pyruvate <=> Phosphoenolpyruvate. ATP + Pyruvate <=> ADP + Phosphoenolpyruvate (R00200, EC 2.7.1.40). Catalysed by pyruvate kinase: pyk (JS518_06895).
Pyruvate <=> Acetyl-CoA. 2 Reduced ferredoxin + Acetyl-CoA + CO2 + 2 H+ <=> 2 Oxidized ferredoxin + Pyruvate + CoA (R01196, EC 1.2.7.1, 1.2.7.11). Catalysed by pyruvate ferredoxin oxidoreductase alpha subunit: porA (JS518_08815); pyruvate ferredoxin oxidoreductase beta subunit: JS518_08820; pyruvate ferredoxin oxidoreductase delta subunit: JS518_08810; pyruvate ferredoxin oxidoreductase gamma subunit: JS518_08805; 2-oxoglutarate/2-oxoacid ferredoxin oxidoreductase subunit alpha: JS518_08380; 2-oxoglutarate/2-oxoacid ferredoxin oxidoreductase subunit beta: JS518_08375; pyruvate-ferredoxin/flavodoxin oxidoreductase: nifJ (JS518_14610).
L-Tyrosine <=> 3-(4-Hydroxyphenyl)pyruvate. L-Tyrosine + 2-Oxoglutarate <=> 3-(4-Hydroxyphenyl)pyruvate + L-Glutamate (R00734, EC 2.6.1.9). Catalysed by histidinol-phosphate aminotransferase: JS518_02765.
Dimethylallyl diphosphate <=> tRNA containing 6-isopentenyladenosine. Dimethylallyl diphosphate + tRNA adenine <=> Diphosphate + tRNA containing 6-isopentenyladenosine (R01122, EC 2.5.1.75). Catalysed by tRNA dimethylallyltransferase: miaA (JS518_02210), miaA (JS518_05265).
2-Oxoglutarate <=> Succinyl-CoA. 2 Reduced ferredoxin + Succinyl-CoA + CO2 + 2 H+ <=> 2 Oxidized ferredoxin + 2-Oxoglutarate + CoA (R01197, EC 1.2.7.11, 1.2.7.3). Catalysed by 2-oxoglutarate/2-oxoacid ferredoxin oxidoreductase subunit alpha: JS518_08380; 2-oxoglutarate/2-oxoacid ferredoxin oxidoreductase subunit beta: JS518_08375; 2-oxoglutarate ferredoxin oxidoreductase subunit delta: JS518_08385; 2-oxoglutarate ferredoxin oxidoreductase subunit gamma: JS518_08370.
L-Glutamate <=> 2-Oxoglutarate. 2 L-Glutamate + NADP+ <=> L-Glutamine + 2-Oxoglutarate + NADPH + H+ (R00114, EC 1.4.1.13). Catalysed by glutamate synthase (NADPH) large chain: gltB (JS518_09990); glutamate synthase (NADPH) small chain: gltA (JS518_04135), JS518_09985.
L-Glutamate <=> L-Glutamyl 5-phosphate. ATP + L-Glutamate <=> ADP + L-Glutamyl 5-phosphate (R00239, EC 2.7.2.11). Catalysed by glutamate 5-kinase: JS518_11720.
L-Glutamate <=> N-Acetyl-L-glutamate. Acetyl-CoA + L-Glutamate <=> CoA + N-Acetyl-L-glutamate (R00259, EC 2.3.1.1). Catalysed by glutamate N-acetyltransferase / amino-acid N-acetyltransferase: argJ (JS518_02355); N-acetylglutamate synthase: JS518_02360.
N-Acetyl-L-glutamate <=> N-Acetyl-L-glutamate 5-phosphate. ATP + N-Acetyl-L-glutamate <=> ADP + N-Acetyl-L-glutamate 5-phosphate (R02649, EC 2.7.2.8). Catalysed by acetylglutamate kinase: argB (JS518_02350).
3-Phospho-D-glycerate <=> 3-Phospho-D-glyceroyl phosphate. ATP + 3-Phospho-D-glycerate <=> ADP + 3-Phospho-D-glyceroyl phosphate (R01512, EC 2.7.2.3). Catalysed by phosphoglycerate kinase: JS518_03535.
3-Phospho-D-glycerate <=> 3-Phosphonooxypyruvate. 3-Phospho-D-glycerate + NAD+ <=> 3-Phosphonooxypyruvate + NADH + H+ (R01513, EC 1.1.1.95). Catalysed by D-3-phosphoglycerate dehydrogenase / 2-oxoglutarate reductase: JS518_01420, JS518_03215.
L-Serine <=> O-Phospho-L-serine. O-Phospho-L-serine + H2O <=> L-Serine + Orthophosphate (R00582, EC 3.1.3.3). Catalysed by phosphoserine / homoserine phosphotransferase: thrH.
O-Phospho-L-serine <=> 3-Phosphonooxypyruvate. O-Phospho-L-serine + 2-Oxoglutarate <=> 3-Phosphonooxypyruvate + L-Glutamate (R04173, EC 2.6.1.52). Catalysed by phosphoserine aminotransferase: serC (JS518_03210).
L-Cystathionine <=> L-Homocysteine. L-Cystathionine + H2O <=> L-Homocysteine + Ammonia + Pyruvate (R01286, EC 4.4.1.13). Catalysed by cysteine-S-conjugate beta-lyase: JS518_08765; cysteine-S-conjugate beta-lyase: JS518_06955.
L-Homocysteine <=> L-Methionine. 5-Methyltetrahydrofolate + L-Homocysteine <=> Tetrahydrofolate + L-Methionine (R00946, EC 2.1.1.13). Catalysed by 5-methyltetrahydrofolate--homocysteine methyltransferase: JS518_10705.
2-Oxo-5-methylthiopentanoic acid <=> Homomethionine. 2-Oxo-5-methylthiopentanoic acid + L-Amino acid <=> Homomethionine + 2-Oxo acid (R08622, EC 2.6.1.-). Catalysed by branched-chain amino acid aminotransferase: JS518_06050.
D-Glycerate <=> 2-Phospho-D-glycerate. D-Glycerate + ATP <=> 2-Phospho-D-glycerate + ADP (R08572, EC 2.7.1.165). Catalysed by glycerate 2-kinase: JS518_00760.
2-Phospho-D-glycerate <=> Phosphoenolpyruvate. 2-Phospho-D-glycerate <=> Phosphoenolpyruvate + H2O (R00658, EC 4.2.1.11). Catalysed by enolase 1/2/3: eno (JS518_00130).
2-Phospho-D-glycerate <=> 3-Phospho-D-glycerate (R01518, EC 5.4.2.11, 5.4.2.12). Catalysed by 2,3-bisphosphoglycerate-dependent phosphoglycerate mutase: gpmA (JS518_00135), JS518_12555; 2,3-bisphosphoglycerate-independent phosphoglycerate mutase: JS518_08360.
Ammonia <=> L-Glutamine. L-Glutamine + H2O <=> L-Glutamate + Ammonia (R00256, EC 6.3.5.5). Catalysed by carbamoyl-phosphate synthase large subunit: carB; carbamoyl-phosphate synthase small subunit: JS518_02340.
L-Proline <=> (S)-1-Pyrroline-5-carboxylate. L-Proline + NAD+ <=> (S)-1-Pyrroline-5-carboxylate + NADH + H+ (R01248, EC 1.5.1.2). Catalysed by pyrroline-5-carboxylate reductase: proC (JS518_04800), JS518_07755.
L-Proline <=> (S)-1-Pyrroline-5-carboxylate. L-Proline + NADP+ <=> (S)-1-Pyrroline-5-carboxylate + NADPH + H+ (R01251, EC 1.5.1.2). Catalysed by pyrroline-5-carboxylate reductase: proC, JS518_07755.
ATP + Glycerol <=> ADP + sn-Glycerol 3-phosphate (R00847, EC 2.7.1.30). Catalysed by glycerol kinase: glpK (JS518_11895).
Phosphatidate <=> CDP-diacylglycerol. CTP + Phosphatidate <=> Diphosphate + CDP-diacylglycerol (R01799, EC 2.7.7.41). Catalysed by phosphatidate cytidylyltransferase: JS518_10435.
Phosphatidate <=> 1-Acyl-sn-glycerol 3-phosphate. Phosphatidate + CoA <=> 1-Acyl-sn-glycerol 3-phosphate + Acyl-CoA (R02241, EC 2.3.1.51). Catalysed by 1-acyl-sn-glycerol-3-phosphate acyltransferase: JS518_08000.
1,2-Diacyl-sn-glycerol <=> Phosphatidate. ATP + 1,2-Diacyl-sn-glycerol <=> ADP + Phosphatidate (R02240, EC 2.7.1.107). Catalysed by diacylglycerol kinase (ATP): JS518_01940.
L-Glutamate 5-semialdehyde <=> L-Glutamyl 5-phosphate. L-Glutamate 5-semialdehyde + Orthophosphate + NADP+ <=> L-Glutamyl 5-phosphate + NADPH + H+ (R03313, EC 1.2.1.41). Catalysed by glutamate-5-semialdehyde dehydrogenase: JS518_05050.
N-Acetyl-L-glutamate 5-semialdehyde <=> N-Acetyl-L-glutamate 5-phosphate. N-Acetyl-L-glutamate 5-semialdehyde + Orthophosphate + NADP+ <=> N-Acetyl-L-glutamate 5-phosphate + NADPH + H+ (R03443, EC 1.2.1.38). Catalysed by N-acetyl-gamma-glutamyl-phosphate reductase: argC (JS518_02365).
S-Adenosylmethioninamine + Putrescine <=> Spermidine. S-Adenosylmethioninamine + Putrescine <=> 5'-Methylthioadenosine + Spermidine (R01920, EC 2.5.1.16). Catalysed by spermidine synthase: speE (JS518_11500).
sn-Glycerol 3-phosphate <=> Glycerone phosphate. sn-Glycerol 3-phosphate + NAD+ <=> Glycerone phosphate + NADH + H+ (R00842, EC 1.1.1.94). Catalysed by glycerol-3-phosphate dehydrogenase (NAD(P)+): JS518_04410.
sn-Glycerol 3-phosphate <=> Glycerone phosphate. sn-Glycerol 3-phosphate + NADP+ <=> Glycerone phosphate + NADPH + H+ (R00844, EC 1.1.1.94). Catalysed by glycerol-3-phosphate dehydrogenase (NAD(P)+): JS518_04410.
sn-Glycerol 3-phosphate <=> Glycerone phosphate. sn-Glycerol 3-phosphate + FAD <=> Glycerone phosphate + FADH2 (R00848, EC 1.1.5.3). Catalysed by glycerol-3-phosphate dehydrogenase: JS518_05200.
sn-Glycerol 3-phosphate <=> 1-Acyl-sn-glycerol 3-phosphate. Acyl phosphate + sn-Glycerol 3-phosphate <=> 1-Acyl-sn-glycerol 3-phosphate + Orthophosphate (R12241, EC 2.3.1.275). Catalysed by acyl phosphate:glycerol-3-phosphate acyltransferase: plsY (JS518_04885).
D-Ribulose 5-phosphate <=> D-Xylulose 5-phosphate (R01529, EC 5.1.3.1). Catalysed by ribulose-phosphate 3-epimerase: rpe (JS518_05400).
D-Fructose 6-phosphate <=> D-Fructose 1,6-bisphosphate. ATP + D-Fructose 6-phosphate <=> ADP + D-Fructose 1,6-bisphosphate (R00756, EC 2.7.1.11). Catalysed by 6-phosphofructokinase 1: JS518_05620.
D-Fructose 1,6-bisphosphate <=> Glycerone phosphate + D-Glyceraldehyde 3-phosphate (R01068, EC 4.1.2.13). Catalysed by fructose-bisphosphate aldolase, class II: fba (JS518_04125), JS518_08875.
D-Glyceraldehyde 3-phosphate <=> Glycerone phosphate (R01015, EC 5.3.1.1). Catalysed by triosephosphate isomerase (TIM): JS518_03540.
D-Glyceraldehyde 3-phosphate <=> 3-Phospho-D-glyceroyl phosphate. D-Glyceraldehyde 3-phosphate + Orthophosphate + NAD+ <=> 3-Phospho-D-glyceroyl phosphate + NADH + H+ (R01061, EC 1.2.1.12). Catalysed by glyceraldehyde 3-phosphate dehydrogenase (phosphorylating): gap (JS518_12460).
D-Glyceraldehyde 3-phosphate + D-Fructose 6-phosphate <=> D-Erythrose 4-phosphate + D-Xylulose 5-phosphate. D-Fructose 6-phosphate + D-Glyceraldehyde 3-phosphate <=> D-Erythrose 4-phosphate + D-Xylulose 5-phosphate (R01067, EC 2.2.1.1). Catalysed by transketolase: JS518_00875, JS518_00880, JS518_05250, JS518_05255.
D-Glyceraldehyde 3-phosphate + Sedoheptulose 7-phosphate <=> D-Xylulose 5-phosphate + D-Ribose 5-phosphate. Sedoheptulose 7-phosphate + D-Glyceraldehyde 3-phosphate <=> D-Ribose 5-phosphate + D-Xylulose 5-phosphate (R01641, EC 2.2.1.1). Catalysed by transketolase: JS518_00875, JS518_00880, JS518_05250, JS518_05255.
D-Ribose 5-phosphate <=> 5-Phospho-alpha-D-ribose 1-diphosphate. ATP + D-Ribose 5-phosphate <=> AMP + 5-Phospho-alpha-D-ribose 1-diphosphate (R01049, EC 2.7.6.1). Catalysed by ribose-phosphate pyrophosphokinase: JS518_08465.
D-Ribose 5-phosphate <=> D-Ribulose 5-phosphate (R01056, EC 5.3.1.6). Catalysed by ribose 5-phosphate isomerase B: rpiB (JS518_00810), rpiB (JS518_00855).
D-Fructose 6-phosphate <=> D-Fructose 1,6-bisphosphate. Diphosphate + D-Fructose 6-phosphate <=> Orthophosphate + D-Fructose 1,6-bisphosphate (R00764, EC 2.7.1.90). Catalysed by diphosphate-dependent phosphofructokinase: JS518_12600.
Indole <=> L-Tryptophan. L-Serine + Indole <=> L-Tryptophan + H2O (R00674, EC 4.2.1.20). Catalysed by tryptophan synthase alpha chain: JS518_09950; tryptophan synthase beta chain: trpB; tryptophan synthase beta chain: JS518_15360.
meso-2,6-Diaminoheptanedioate <=> L-2-Amino-6-oxoheptanedioate. meso-2,6-Diaminoheptanedioate + NADP+ + H2O <=> L-2-Amino-6-oxoheptanedioate + Ammonia + NADPH + H+ (R02755, EC 1.4.1.16). Catalysed by diaminopimelate dehydrogenase: JS518_11285.
L-Arginine <=> Agmatine. L-Arginine <=> Agmatine + CO2 (R00566, EC 4.1.1.19). Catalysed by arginine decarboxylase: JS518_11505.
Agmatine <=> Putrescine. Agmatine + H2O <=> Putrescine + Urea (R01157, EC 3.5.3.11). Catalysed by agmatinase: speB (JS518_11495).
Agmatine <=> N1-[(S)-3-amino-3-carboxypropyl]agmatine. N1-[(S)-3-amino-3-carboxypropyl]agmatine + NADP+ + H2O <=> Agmatine + L-Aspartate 4-semialdehyde + NADPH + H+ (R13291, EC 1.5.1.55). Catalysed by carboxyaminopropylagmatine dehydrogenase: JS518_11490.
N1-[(S)-3-amino-3-carboxypropyl]agmatine <=> N1-(3-Aminopropyl)agmatine. N1-[(S)-3-amino-3-carboxypropyl]agmatine <=> N1-(3-Aminopropyl)agmatine + CO2 (R13284, EC 4.1.1.127). Catalysed by carboxyaminopropylagmatine decarboxylase: nspC (JS518_11485).
Prephenate <=> 3-(4-Hydroxyphenyl)pyruvate. Prephenate + NAD+ <=> 3-(4-Hydroxyphenyl)pyruvate + CO2 + NADH + H+ (R01728, EC 1.3.1.12). Catalysed by prephenate dehydrogenase: JS518_10330.
Isocitrate <=> Oxalosuccinate. Isocitrate + NADP+ <=> Oxalosuccinate + NADPH + H+ (R01899, EC 1.1.1.42). Catalysed by isocitrate dehydrogenase: JS518_06325.
Oxalosuccinate <=> 2-Oxoglutarate. Oxalosuccinate <=> 2-Oxoglutarate + CO2 (R00268, EC 1.1.1.42). Catalysed by isocitrate dehydrogenase: JS518_06325.
(S)-Malate <=> Fumarate. (S)-Malate <=> Fumarate + H2O (R01082, EC 4.2.1.2). Catalysed by fumarate hydratase, class II: fumC (JS518_07215).
D-Glucose 1-phosphate <=> alpha-D-Glucose 6-phosphate (R00959, EC 5.4.2.2). Catalysed by phosphoglucomutase: JS518_04510, JS518_06105.
alpha-D-Glucose 6-phosphate <=> beta-D-Glucose 6-phosphate (R02739, EC 5.3.1.9). Catalysed by glucose-6-phosphate isomerase: JS518_04290.
alpha-D-Glucose 6-phosphate <=> beta-D-Fructose 6-phosphate (R02740, EC 5.3.1.9). Catalysed by glucose-6-phosphate isomerase: JS518_04290.
alpha-D-Glucose 6-phosphate <=> D-Fructose 6-phosphate (R13199, EC 5.3.1.9). Catalysed by glucose-6-phosphate isomerase: JS518_04290.
D-Glucose 1-phosphate <=> D-Glucose 6-phosphate (R08639, EC 5.4.2.2). Catalysed by phosphoglucomutase: JS518_04510, JS518_06105.
D-Glucose 6-phosphate <=> D-Glucose. ATP + D-Glucose <=> ADP + D-Glucose 6-phosphate (R00299, EC 2.7.1.2). Catalysed by glucokinase: JS518_04680, JS518_13440.
D-Glucose 6-phosphate <=> D-Fructose 6-phosphate (R00771, EC 5.3.1.9). Catalysed by glucose-6-phosphate isomerase: JS518_04290.
1D-myo-Inositol 3-phosphate <=> myo-Inositol. 1D-myo-Inositol 3-phosphate + H2O <=> myo-Inositol + Orthophosphate (R01187, EC 3.1.3.25). Catalysed by myo-inositol-1(or 4)-monophosphatase: JS518_01475.
Starch <=> D-Glucose 1-phosphate. Starch + Orthophosphate <=> Amylose + D-Glucose 1-phosphate (R02111, EC 2.4.1.1). Catalysed by glycogen phosphorylase: JS518_05705, JS518_05975; 4-alpha-glucanotransferase: malQ (JS518_05970); pullulanase: pulA (JS518_13100).
Starch <=> Maltose + Dextrin. Starch <=> Dextrin + Maltose (R02112, EC 3.2.1.1). Catalysed by alpha-amylase: JS518_10555.
Maltodextrin <=> Maltose. Maltodextrin + H2O <=> Maltose (R11262, EC 3.2.1.1). Catalysed by alpha-amylase: JS518_10555.
L-Homoserine <=> O-Succinyl-L-homoserine. Succinyl-CoA + L-Homoserine <=> CoA + O-Succinyl-L-homoserine (R01777, EC 2.3.1.46). Catalysed by homoserine O-succinyltransferase/O-acetyltransferase: metA (JS518_04005).
L-Threonine <=> Glycine. L-Threonine <=> Glycine + Acetaldehyde (R00751, EC 4.1.2.48). Catalysed by threonine aldolase: JS518_06460.
Aminofructose 6-phosphate <=> Iminoerythrose 4-phosphate. Aminofructose 6-phosphate + D-Ribose 5-phosphate <=> Iminoerythrose 4-phosphate + Sedoheptulose 7-phosphate (R06590, EC 2.2.1.1). Catalysed by transketolase: JS518_00875, JS518_00880, JS518_05250, JS518_05255.
AMP <=> ADP. ATP + AMP <=> 2 ADP (R00127, EC 2.7.4.3). Catalysed by adenylate kinase: JS518_01010.
IMP <=> 1-(5'-Phosphoribosyl)-5-formamido-4-imidazolecarboxamide. IMP + H2O <=> 1-(5'-Phosphoribosyl)-5-formamido-4-imidazolecarboxamide (R01127, EC 3.5.4.10). Catalysed by phosphoribosylaminoimidazolecarboxamide formyltransferase / IMP cyclohydrolase: JS518_12735.
IMP <=> Xanthosine 5'-phosphate. IMP + NAD+ + H2O <=> Xanthosine 5'-phosphate + NADH + H+ (R01130, EC 1.1.1.205). Catalysed by IMP dehydrogenase: guaB (JS518_06350).
Xanthosine 5'-phosphate <=> Xanthine. Xanthosine 5'-phosphate + Diphosphate <=> Xanthine + 5-Phospho-alpha-D-ribose 1-diphosphate (R02142, EC 2.4.2.22, 2.4.2.8). Catalysed by hypoxanthine phosphoribosyltransferase: hpt (JS518_04110); xanthine phosphoribosyltransferase: JS518_01955.
Xanthosine 5'-phosphate <=> Xanthosine. Xanthosine 5'-phosphate + H2O <=> Xanthosine + Orthophosphate (R02719, EC 3.1.3.5). Catalysed by 5'/3'-nucleotidase: surE (JS518_05900); 5'-nucleotidase / UDP-sugar diphosphatase: JS518_10380.
Xanthosine <=> Xanthine. Xanthosine + Orthophosphate <=> Xanthine + alpha-D-Ribose 1-phosphate (R02297, EC 2.4.2.1). Catalysed by purine-nucleoside phosphorylase: deoD (JS518_04935).
L-Asparagine <=> L-Aspartate. ATP + L-Aspartate + Ammonia <=> AMP + Diphosphate + L-Asparagine (R00483, EC 6.3.1.1). Catalysed by aspartate--ammonia ligase: JS518_12010.
L-Asparagine <=> L-Aspartate. L-Asparagine + H2O <=> L-Aspartate + Ammonia (R00485, EC 3.5.1.1). Catalysed by L-asparaginase: ansA (JS518_01245).
L-Asparagine <=> L-Aspartate. ATP + L-Aspartate + L-Glutamine + H2O <=> AMP + Diphosphate + L-Asparagine + L-Glutamate (R00578, EC 6.3.5.4). Catalysed by asparagine synthase (glutamine-hydrolysing): asnB (JS518_10010).
Ethanol <=> Acetaldehyde. Ethanol + NADP+ <=> Acetaldehyde + NADPH + H+ (R00746, EC 1.1.1.2). Catalysed by alcohol dehydrogenase (NADP+): JS518_00655.
Ethanol <=> Acetaldehyde. Ethanol + NAD+ <=> Acetaldehyde + NADH + H+ (R00754, EC 1.1.1.1). Catalysed by acetaldehyde dehydrogenase / alcohol dehydrogenase: adhE (JS518_01270).
5-Phosphoribosylamine <=> 5-Phospho-alpha-D-ribose 1-diphosphate. 5-Phosphoribosylamine + Diphosphate + L-Glutamate <=> L-Glutamine + 5-Phospho-alpha-D-ribose 1-diphosphate + H2O (R01072, EC 2.4.2.14). Catalysed by amidophosphoribosyltransferase: JS518_12715, JS518_15580.
L-Leucine <=> 4-Methyl-2-oxopentanoate. L-Leucine + 2-Oxoglutarate <=> 4-Methyl-2-oxopentanoate + L-Glutamate (R01090, EC 2.6.1.42). Catalysed by branched-chain amino acid aminotransferase: JS518_06050.
alpha-D-Glucose <=> beta-D-Glucose (R01602, EC 5.1.3.3). Catalysed by aldose 1-epimerase: JS518_01685.
beta-D-Glucose <=> beta-D-Glucose 6-phosphate. ATP + beta-D-Glucose <=> ADP + beta-D-Glucose 6-phosphate (R01600, EC 2.7.1.2). Catalysed by glucokinase: JS518_04680, JS518_13440.
Apo-[acyl-carrier protein] <=> Acyl-carrier protein. CoA + Apo-[acyl-carrier protein] <=> Adenosine 3',5'-bisphosphate + Acyl-carrier protein (R01625, EC 2.7.8.7). Catalysed by holo-[acyl-carrier protein] synthase: acpS (JS518_06110).
alpha-D-Glucose <=> alpha-D-Glucose 6-phosphate. ATP + alpha-D-Glucose <=> ADP + alpha-D-Glucose 6-phosphate (R01786, EC 2.7.1.2). Catalysed by glucokinase: JS518_04680, JS518_13440.
N-Acetylornithine <=> N-Acetyl-L-glutamate 5-semialdehyde. N-Acetylornithine + 2-Oxoglutarate <=> N-Acetyl-L-glutamate 5-semialdehyde + L-Glutamate (R02283, EC 2.6.1.11). Catalysed by acetylornithine/N-succinyldiaminopimelate aminotransferase: JS518_02345.
Bilirubin beta-diglucuronide <=> D-Urobilinogen. Bilirubin beta-diglucuronide + 2 H2O + 3 Reduced acceptor <=> D-Urobilinogen + 2 D-Glucuronate + 3 Acceptor (R04979, EC 3.2.1.31). Catalysed by beta-glucuronidase: uidA (JS518_09265).
Prunasin <=> Mandelonitrile. Prunasin + H2O <=> Mandelonitrile + D-Glucose (R02558, EC 3.2.1.21). Catalysed by beta-glucosidase: JS518_01210, JS518_04735, JS518_06850, JS518_12810, JS518_12820; beta-glucosidase: JS518_12870.
Prunasin <=> Amygdalin. Prunasin + D-Glucose <=> Amygdalin + H2O (R02985, EC 3.2.1.21). Catalysed by beta-glucosidase: JS518_01210, JS518_04735, JS518_06850, JS518_12810, JS518_12820; beta-glucosidase: JS518_12870.
5-Phosphoribosylamine <=> 5'-Phosphoribosylglycinamide. ATP + 5-Phosphoribosylamine + Glycine <=> ADP + Orthophosphate + 5'-Phosphoribosylglycinamide (R04144, EC 6.3.4.13). Catalysed by phosphoribosylamine---glycine ligase: purD (JS518_12740).
5'-Phosphoribosylglycinamide <=> 5'-Phosphoribosyl-N-formylglycinamide. 10-Formyltetrahydrofolate + 5'-Phosphoribosylglycinamide <=> Tetrahydrofolate + 5'-Phosphoribosyl-N-formylglycinamide (R04325, EC 2.1.2.2). Catalysed by phosphoribosylglycinamide formyltransferase 1: JS518_12725.
5'-Phosphoribosyl-N-formylglycinamide <=> 2-(Formamido)-N1-(5'-phosphoribosyl)acetamidine. ATP + 5'-Phosphoribosyl-N-formylglycinamide + L-Glutamine + H2O <=> ADP + Orthophosphate + 2-(Formamido)-N1-(5'-phosphoribosyl)acetamidine + L-Glutamate (R04463, EC 6.3.5.3). Catalysed by phosphoribosylformylglycinamidine synthase: JS518_12745.
2-(Formamido)-N1-(5'-phosphoribosyl)acetamidine <=> Aminoimidazole ribotide. ATP + 2-(Formamido)-N1-(5'-phosphoribosyl)acetamidine <=> ADP + Orthophosphate + Aminoimidazole ribotide (R04208, EC 6.3.3.1). Catalysed by phosphoribosylformylglycinamidine cyclo-ligase: JS518_12720.
5-Carboxyamino-1-(5-phospho-D-ribosyl)imidazole <=> 1-(5-Phospho-D-ribosyl)-5-amino-4-imidazolecarboxylate (R07405, EC 5.4.99.18). Catalysed by 5-(carboxyamino)imidazole ribonucleotide mutase: purE (JS518_12710).
1-(5-Phospho-D-ribosyl)-5-amino-4-imidazolecarboxylate <=> 1-(5'-Phosphoribosyl)-5-amino-4-(N-succinocarboxamide)-imidazole. ATP + 1-(5-Phospho-D-ribosyl)-5-amino-4-imidazolecarboxylate + L-Aspartate <=> ADP + Orthophosphate + 1-(5'-Phosphoribosyl)-5-amino-4-(N-succinocarboxamide)-imidazole (R04591, EC 6.3.2.6). Catalysed by phosphoribosylaminoimidazole-succinocarboxamide synthase: JS518_02820, JS518_09595.
1-(5'-Phosphoribosyl)-5-amino-4-(N-succinocarboxamide)-imidazole <=> 1-(5'-Phosphoribosyl)-5-amino-4-imidazolecarboxamide. 1-(5'-Phosphoribosyl)-5-amino-4-(N-succinocarboxamide)-imidazole <=> Fumarate + 1-(5'-Phosphoribosyl)-5-amino-4-imidazolecarboxamide (R04559, EC 4.3.2.2). Catalysed by adenylosuccinate lyase: JS518_08155.
1-(5'-Phosphoribosyl)-5-amino-4-imidazolecarboxamide <=> 1-(5'-Phosphoribosyl)-5-formamido-4-imidazolecarboxamide. 10-Formyltetrahydrofolate + 1-(5'-Phosphoribosyl)-5-amino-4-imidazolecarboxamide <=> Tetrahydrofolate + 1-(5'-Phosphoribosyl)-5-formamido-4-imidazolecarboxamide (R04560, EC 2.1.2.3). Catalysed by phosphoribosylaminoimidazolecarboxamide formyltransferase / IMP cyclohydrolase: JS518_12735.
D-Fructose <=> D-Fructose 6-phosphate. ATP + D-Fructose <=> ADP + D-Fructose 6-phosphate (R00760, EC 2.7.1.4). Catalysed by fructokinase: JS518_01645, JS518_09080.
Sucrose <=> D-Fructose. Sucrose + H2O <=> D-Fructose + D-Glucose (R00801, EC 3.2.1.20, 3.2.1.26). Catalysed by alpha-glucosidase: JS518_02260, JS518_15670; beta-fructofuranosidase: JS518_09085, JS518_09090.

Other genes on the map:
JS518_05140: pyruvate, phosphate dikinase [K01006; EC 2.7.9.1]
plsX (JS518_12045): phosphate acyltransferase PlsX [K03621; EC 2.3.1.274]

Modules complete in this genome:
Lysine biosynthesis, DAP aminotransferase pathway, aspartate => lysine (M00527)
Cysteine biosynthesis, serine => cysteine (M00021)
Tryptophan biosynthesis, chorismate => tryptophan (M00023)
Histidine biosynthesis, PRPP => histidine (M00026)
Threonine biosynthesis, aspartate => homoserine => threonine (M00018)
dTDP-L-Rha biosynthesis, Glc-1P => dTDP-L-Rha (M00793)
